workspace (SysBioChalmers/LiverCellMetabolismSimulation): Transport, endoplasmic reticular
Organism: Homo sapiens
179 reactions and 40 genes.

- glucosyl-(alpha-D-mannosyl)6-beta-D-mannosyl-diacetylchitobiosyl-L-asparagine (protein) [endoplasmic reticulum] -> glucosyl-(alpha-D-mannosyl)6-beta-D-mannosyl-diacetylchitobiosyl-L-asparagine (protein) [Golgi apparatus]. HMR_7294, no gene assigned.
- (alpha-D-Glucosyl)3-(alpha-D-mannosyl)8-beta-D-mannosyl-diacetylchitobiosyl-L-asparagine (protein) [endoplasmic reticulum] -> (alpha-D-Glucosyl)3-(alpha-D-mannosyl)8-beta-D-mannosyl-diacetylchitobiosyl-L-asparagine (protein) [Golgi apparatus]. HMR_7295, no gene assigned.
- (alpha-D-Glucosyl)2-(alpha-D-mannosyl)8-beta-D-mannosyl-diacetylchitobiosyl-L-asparagine (protein) [endoplasmic reticulum] -> (alpha-D-Glucosyl)2-(alpha-D-mannosyl)8-beta-D-mannosyl-diacetylchitobiosyl-L-asparagine (protein) [Golgi apparatus]. HMR_7296, no gene assigned.
- (alpha-D-Glucosyl)-(alpha-D-mannosyl)8-beta-D-mannosyl-diacetylchitobiosyl-L-asparagine (protein) [endoplasmic reticulum] -> (alpha-D-Glucosyl)-(alpha-D-mannosyl)8-beta-D-mannosyl-diacetylchitobiosyl-L-asparagine (protein) [Golgi apparatus]. HMR_7297, no gene assigned.
- glucosyl-(alpha-D-mannosyl)7-beta-D-mannosyl-diacetylchitobiosyl-L-asparagine, isoform B (protein) [endoplasmic reticulum] -> glucosyl-(alpha-D-mannosyl)7-beta-D-mannosyl-diacetylchitobiosyl-L-asparagine, isoform B (protein) [Golgi apparatus]. HMR_7298, no gene assigned.
- glucosyl-(alpha-D-mannosyl)7-beta-D-mannosyl-diacetylchitobiosyl-L-asparagine, isoform C (protein) [endoplasmic reticulum] -> glucosyl-(alpha-D-mannosyl)7-beta-D-mannosyl-diacetylchitobiosyl-L-asparagine, isoform C (protein) [Golgi apparatus]. HMR_7299, no gene assigned.
- (alpha-D-mannosyl)7-beta-D-mannosyl-diacetylchitobiosyl-L-asparagine, isoform B (protein) [endoplasmic reticulum] -> (alpha-D-mannosyl)7-beta-D-mannosyl-diacetylchitobiosyl-L-asparagine, isoform B (protein) [Golgi apparatus]. HMR_7300, no gene assigned.
- activation-ppara [cytosol] -> activation-ppara [endoplasmic reticulum]. HMR_0026, encoded by FDFT1 or HMGCR or CYP1A1 or FADS1 or CYP7A1 or CYP4A11 or UGT1A9.
- 3alpha,7alpha,12alpha-trihydroxy-5beta-cholestanate [cytosol] <-> 3alpha,7alpha,12alpha-trihydroxy-5beta-cholestanate [endoplasmic reticulum]. HMR_1619 (EC 6.2.1.7), encoded by SLC27A5 or SLC27A2.
- 25(R)THCA-CoA [cytosol] <-> 25(R)THCA-CoA [endoplasmic reticulum]. 7Alpha-Hydroxycholest-4-En-3-One 12Alpha-Hydroxylase (EC 1.14.13.95), encoded by CYP8B1.
- 3alpha,7alpha-dihydroxy-5beta-cholestanate [cytosol] <-> 3alpha,7alpha-dihydroxy-5beta-cholestanate [endoplasmic reticulum]. HMR_1695, no gene assigned.
- chenodeoxycholoyl-CoA [cytosol] <-> chenodeoxycholoyl-CoA [endoplasmic reticulum]. HMR_1725, no gene assigned.
- cholate [cytosol] <-> cholate [endoplasmic reticulum]. HMR_1850, no gene assigned.
- chenodiol [cytosol] <-> chenodiol [endoplasmic reticulum]. HMR_1854, no gene assigned.
- (alpha-D-mannosyl)8-beta-D-mannosyl-diacetylchitobiosyl-L-asparagine (protein) [endoplasmic reticulum] -> (alpha-D-mannosyl)8-beta-D-mannosyl-diacetylchitobiosyl-L-asparagine (protein) [Golgi apparatus]. HMR_7307, no gene assigned.
- 5beta-cholestan-3alpha,7alpha,12alpha-triol [cytosol] <-> 5beta-cholestan-3alpha,7alpha,12alpha-triol [endoplasmic reticulum]. HMR_1809, no gene assigned.
- cholesterol-ester pool [cytosol] <-> cholesterol-ester pool [endoplasmic reticulum]. HMR 0020, no gene assigned.
- PC-LD pool [cytosol] <-> PC-LD pool [endoplasmic reticulum]. HMR_0461, encoded by PCTP.
- 2-lysolecithin pool [cytosol] <-> 2-lysolecithin pool [endoplasmic reticulum]. HMR_0462, no gene assigned.
- PE-LD pool [cytosol] <-> PE-LD pool [endoplasmic reticulum]. HMR_0464, no gene assigned.
- PS-LD pool [cytosol] <-> PS-LD pool [endoplasmic reticulum]. HMR_0466, no gene assigned.
- PI pool [cytosol] <-> PI pool [endoplasmic reticulum]. HMR 0467, no gene assigned.
- TAG-LD pool [cytosol] <-> TAG-LD pool [endoplasmic reticulum]. HMR_0664, encoded by DAGLA or DAGLB.
- ceramide pool [cytosol] <-> ceramide pool [endoplasmic reticulum]. HMR_0730, encoded by VAPA or CERT1 or VAPB or CSNK1G2 or PPM1L or PRKD1.
- glucosylceramide pool [cytosol] -> glucosylceramide pool [endoplasmic reticulum]. HMR_0768, no gene assigned.
- SM pool [cytosol] <-> SM pool [endoplasmic reticulum]. HMR 0771, no gene assigned.
- 5(S)-HETE [cytosol] -> 5(S)-HETE [endoplasmic reticulum]. HMR 0966, no gene assigned.
- GSH [cytosol] <-> GSH [endoplasmic reticulum]. HMR_1035, no gene assigned.
- 5-oxo-6-trans-LTB4 [cytosol] <-> 5-oxo-6-trans-LTB4 [endoplasmic reticulum]. HMR_1143, no gene assigned.
- 5-oxo-(6E)-12-epi-LTB4 [cytosol] <-> 5-oxo-(6E)-12-epi-LTB4 [endoplasmic reticulum]. HMR_1189, no gene assigned.
- 10,11-dihydro-20-trihydroxy-LTB4 [endoplasmic reticulum] -> 10,11-dihydro-20-trihydroxy-LTB4 [cytosol]. HMR_1240, no gene assigned.
- 20-CoA-20-oxo-LTB4 [cytosol] <-> 20-CoA-20-oxo-LTB4 [endoplasmic reticulum]. HMR_1252, no gene assigned.
- 10,11-dihydro-LTB4-CoA [cytosol] -> 10,11-dihydro-LTB4-CoA [endoplasmic reticulum]. HMR_1269, no gene assigned.
- prostaglandin G2 [cytosol] <-> prostaglandin G2 [endoplasmic reticulum]. HMR 1306, no gene assigned.
- prostaglandin I2 [cytosol] <-> prostaglandin I2 [endoplasmic reticulum]. HMR_1309, no gene assigned.
- prostaglandin H2 [cytosol] <-> prostaglandin H2 [endoplasmic reticulum]. HMR 1311, no gene assigned.
- thromboxane B2 [cytosol] <-> thromboxane B2 [endoplasmic reticulum]. HMR 1316, no gene assigned.
- prostaglandin D2 [cytosol] <-> prostaglandin D2 [endoplasmic reticulum]. HMR 1331, no gene assigned.
- 2 H+ [cytosol] + prostaglandin G1 [cytosol] <-> H2O [endoplasmic reticulum] + prostaglandin H1 [cytosol]. Prostaglandin-Endoperoxide Synthase (EC 1.14.99.1), encoded by PTGS2 or PTGS1.
- cholesterol [cytosol] <-> cholesterol [endoplasmic reticulum]. HMR_1530, no gene assigned.
- 7alpha-hydroxycholest-4-en-3-one [cytosol] <-> 7alpha-hydroxycholest-4-en-3-one [endoplasmic reticulum]. HMR_1672, no gene assigned.
- pregnenolone [cytosol] <-> pregnenolone [endoplasmic reticulum]. HMR_1937, no gene assigned.
- cortisol [cytosol] <-> cortisol [endoplasmic reticulum]. HMR_1998, no gene assigned.
- estrone [cytosol] <-> estrone [endoplasmic reticulum]. HMR_2039, no gene assigned.
- estrone-2,3-quinone [cytosol] <-> estrone-2,3-quinone [endoplasmic reticulum]. HMR_2066, no gene assigned.
- estrone-3,4-quinone [cytosol] <-> estrone-3,4-quinone [endoplasmic reticulum]. HMR_2081, no gene assigned.
- 17beta-estradiol-3,4-quinone [cytosol] <-> 17beta-estradiol-3,4-quinone [endoplasmic reticulum]. HMR_2092, no gene assigned.
- 17beta-estradiol-2,3-quinone [cytosol] <-> 17beta-estradiol-2,3-quinone [endoplasmic reticulum]. HMR_2103, no gene assigned.
- leukotriene B5 [cytosol] <-> leukotriene B5 [endoplasmic reticulum]. HMR_2554, no gene assigned.
- EPA [cytosol] <-> EPA [endoplasmic reticulum]. HMR 2569, no gene assigned.
- L-carnitine [cytosol] <-> L-carnitine [endoplasmic reticulum]. HMR_2777, encoded by SLC22A5.
- 6-phospho-D-gluconate [cytosol] <-> 6-phospho-D-gluconate [endoplasmic reticulum]. HMR 3953, no gene assigned.
- UDP-glucuronate [cytosol] <-> UDP-glucuronate [endoplasmic reticulum]. HMR_4123, no gene assigned.
- UDP-glucuronate [cytosol] + UMP [endoplasmic reticulum] <-> UDP-glucuronate [endoplasmic reticulum] + UMP [cytosol]. HMR_4880, encoded by SLC35D1.
- UDP-xylose [endoplasmic reticulum] + UMP [cytosol] -> UDP-xylose [cytosol] + UMP [endoplasmic reticulum]. HMR_4126, no gene assigned.
- UDP-glucose [cytosol] + UMP [endoplasmic reticulum] <-> UDP-glucose [endoplasmic reticulum] + UMP [cytosol]. HMR_4879, no gene assigned.
- UDP-glucose [cytosol] <-> UDP-glucose [endoplasmic reticulum]. HMR_4878, no gene assigned.
- UDP-N-acetyl-D-galactosamine [cytosol] + UMP [endoplasmic reticulum] <-> UDP-N-acetyl-D-galactosamine [endoplasmic reticulum] + UMP [cytosol]. HMR_8369, encoded by SLC35D1.
- UMP [cytosol] <-> UMP [endoplasmic reticulum]. HMR_8859, no gene assigned.
- UDP-N-acetylglucosamine [cytosol] + UMP [endoplasmic reticulum] -> UDP-N-acetylglucosamine [endoplasmic reticulum] + UMP [cytosol]. HMR_4881, encoded by SLC35D2.
- UDP-galactose [cytosol] + UMP [endoplasmic reticulum] -> UDP-galactose [endoplasmic reticulum] + UMP [cytosol]. HMR 6385, encoded by SLC35A2.
- bilirubin [cytosol] <-> bilirubin [endoplasmic reticulum]. HMR_4765, no gene assigned.
- bilirubin [cytosol] + Na+ [cytosol] <-> bilirubin [endoplasmic reticulum] + Na+ [endoplasmic reticulum]. HMR_5004, no gene assigned.
- AMP [cytosol] + ATP [endoplasmic reticulum] <-> AMP [endoplasmic reticulum] + ATP [cytosol]. HMR_4846, no gene assigned.
- glucose-6-phosphate [cytosol] <-> glucose-6-phosphate [endoplasmic reticulum]. HMR_4856, encoded by GPI or SLC37A4.
- inositol [cytosol] -> inositol [endoplasmic reticulum]. HMR_4860, no gene assigned.
- ribose-5-phosphate [cytosol] <-> ribose-5-phosphate [endoplasmic reticulum]. HMR_4876, encoded by ENSG00000233588.
- ribulose-5-phosphate [cytosol] <-> ribulose-5-phosphate [endoplasmic reticulum]. HMR_4877, no gene assigned.
- H2O [cytosol] <-> H2O [endoplasmic reticulum]. HMR_4883, no gene assigned.
- O2 [cytosol] <-> O2 [endoplasmic reticulum]. HMR_4894, no gene assigned.
- ADP [endoplasmic reticulum] + ATP [cytosol] -> ADP [cytosol] + ATP [endoplasmic reticulum]. HMR_4906, no gene assigned.
- CoA [cytosol] <-> CoA [endoplasmic reticulum]. HMR_4913, no gene assigned.
- CO2 [cytosol] <-> CO2 [endoplasmic reticulum]. HMR_4917, no gene assigned.
- CMP [cytosol] <-> CMP [endoplasmic reticulum]. HMR_4941, no gene assigned.
- formate [cytosol] <-> formate [endoplasmic reticulum]. HMR_4942, encoded by SLC19A1.
- N-acetylglucosamine [cytosol] <-> N-acetylglucosamine [endoplasmic reticulum]. HMR_4960, no gene assigned.
- N-acetyl-D-mannosamine [endoplasmic reticulum] -> N-acetyl-D-mannosamine [compartment s]. HMR_5012, no gene assigned.
- glucose [cytosol] <-> glucose [endoplasmic reticulum]. HMR_5027, encoded by SLC2A1.
- apoB100 [cytosol] -> apoB100 [endoplasmic reticulum]. HMR_5203, no gene assigned.
- apoA1 [cytosol] -> apoA1 [endoplasmic reticulum]. HMR_5205, no gene assigned.
- apoC1 [cytosol] -> apoC1 [endoplasmic reticulum]. HMR_5207, no gene assigned.
- apoC2 [cytosol] -> apoC2 [endoplasmic reticulum]. HMR_5209, no gene assigned.
- apoC3 [cytosol] -> apoC3 [endoplasmic reticulum]. HMR_5210, no gene assigned.
- apoE [cytosol] -> apoE [endoplasmic reticulum]. HMR_5211, no gene assigned.
- VLDL [endoplasmic reticulum] -> VLDL [compartment s]. HMR_5245, no gene assigned.
- H+ [cytosol] + Pi [cytosol] <-> H+ [endoplasmic reticulum] + Pi [endoplasmic reticulum]. HMR_5342, encoded by SLC17A7 or SLC17A3.
- PPi [cytosol] <-> PPi [endoplasmic reticulum]. HMR_5347, no gene assigned.
- CDP-choline [cytosol] <-> CDP-choline [endoplasmic reticulum]. HMR_5354, no gene assigned.
- glucose-6-phosphate [cytosol] + Pi [endoplasmic reticulum] -> glucose-6-phosphate [endoplasmic reticulum] + Pi [cytosol]. HMR_6386, encoded by SLC37A4.
- Na+ [cytosol] + Pi [cytosol] <-> Na+ [endoplasmic reticulum] + Pi [endoplasmic reticulum]. HMR_6387, no gene assigned.
- Pi [endoplasmic reticulum] + PPi [cytosol] <-> Pi [cytosol] + PPi [endoplasmic reticulum]. HMR_6388, no gene assigned.
- alpha-tocotrienol [cytosol] <-> alpha-tocotrienol [endoplasmic reticulum]. HMR_6425, no gene assigned.
- 13-carboxy-alpha-tocotrienol [endoplasmic reticulum] -> 13-carboxy-alpha-tocotrienol [cytosol]. HMR_6430, no gene assigned.
- gamma-tocotrienol [cytosol] <-> gamma-tocotrienol [endoplasmic reticulum]. HMR_6440, no gene assigned.
- 13-carboxy-gamma-tocotrienol [endoplasmic reticulum] -> 13-carboxy-gamma-tocotrienol [cytosol]. HMR_6445, no gene assigned.
- gamma-tocopherol [cytosol] <-> gamma-tocopherol [endoplasmic reticulum]. HMR_6463, no gene assigned.
- 13-carboxy-gamma-tocopherol [cytosol] <-> 13-carboxy-gamma-tocopherol [endoplasmic reticulum]. HMR_6468, no gene assigned.
- alpha-tocopherol [cytosol] <-> alpha-tocopherol [endoplasmic reticulum]. HMR_6475, no gene assigned.
- 13-carboxy-alpha-tocopherol [endoplasmic reticulum] -> 13-carboxy-alpha-tocopherol [cytosol]. HMR_6480, no gene assigned.
- retinol [cytosol] <-> retinol [endoplasmic reticulum]. HMR 6629, no gene assigned.
- triiodothyronine [cytosol] <-> triiodothyronine [endoplasmic reticulum]. HMR_6797, no gene assigned.
- iodide [cytosol] <-> iodide [endoplasmic reticulum]. HMR_6990, no gene assigned.
- dolichyl-phosphate [endoplasmic reticulum] -> dolichyl-phosphate [cytosol]. HMR 7257, no gene assigned.
- dolichol [cytosol] <-> dolichol [endoplasmic reticulum]. HMR_7262, no gene assigned.
- dolichyl-phosphate-D-mannose [cytosol] -> dolichyl-phosphate-D-mannose [endoplasmic reticulum]. HMR_7272, no gene assigned.
- G00006 [cytosol] -> G00006 [endoplasmic reticulum]. HMR_7273, no gene assigned.
- estradiol-17beta 3-glucuronide [cytosol] <-> estradiol-17beta 3-glucuronide [endoplasmic reticulum]. HMR_7649, encoded by SLCO1A2 or SLCO4A1 or SLCO1B3 or SLCO1B1 or SLCO1C1.
- SAM [cytosol] <-> SAM [endoplasmic reticulum]. HMR_7766, no gene assigned.
- SAH [cytosol] <-> SAH [endoplasmic reticulum]. HMR_7768, no gene assigned.
- NAD+ [endoplasmic reticulum] -> NAD+ [cytosol]. HMR_7772, no gene assigned.
- NADH [cytosol] -> NADH [endoplasmic reticulum]. HMR_7776, no gene assigned.
- NADP+ [endoplasmic reticulum] -> NADP+ [cytosol]. HMR_7778, no gene assigned.
- NADPH [cytosol] -> NADPH [endoplasmic reticulum]. HMR_7780, no gene assigned.
- AMP [cytosol] <-> AMP [endoplasmic reticulum]. HMR_7784, no gene assigned.
- FADH2 [cytosol] -> FADH2 [endoplasmic reticulum]. HMR_7789, no gene assigned.
- FAD [endoplasmic reticulum] -> FAD [cytosol]. HMR_7791, no gene assigned.
- 11-deoxycortisol [cytosol] <-> 11-deoxycortisol [endoplasmic reticulum]. HMR_7929, no gene assigned.
- 11-deoxycorticosterone [cytosol] <-> 11-deoxycorticosterone [endoplasmic reticulum]. HMR_7933, no gene assigned.
- estrone 3-sulfate [cytosol] <-> estrone 3-sulfate [endoplasmic reticulum]. HMR 7944, no gene assigned.
- pregnenolone sulfate [cytosol] <-> pregnenolone sulfate [endoplasmic reticulum]. HMR 7947, no gene assigned.
- cholesterol-sulfate [cytosol] <-> cholesterol-sulfate [endoplasmic reticulum]. HMR 7949, no gene assigned.
- dehydroepiandrosterone [cytosol] <-> dehydroepiandrosterone [endoplasmic reticulum]. HMR_7953, no gene assigned.
- testosterone [cytosol] <-> testosterone [endoplasmic reticulum]. HMR_7956, no gene assigned.
- 6beta-hydroxytestosterone [cytosol] <-> 6beta-hydroxytestosterone [endoplasmic reticulum]. HMR_7960, no gene assigned.
- estrone-glucuronide [cytosol] <-> estrone-glucuronide [endoplasmic reticulum]. HMR_7963, no gene assigned.
- androsterone-glucuronide [cytosol] <-> androsterone-glucuronide [endoplasmic reticulum]. HMR_7966, no gene assigned.
- estradiol-17beta [cytosol] <-> estradiol-17beta [endoplasmic reticulum]. HMR_7969, no gene assigned.
- etiocholan-3alpha-ol-17-one 3-glucuronide [cytosol] <-> etiocholan-3alpha-ol-17-one 3-glucuronide [endoplasmic reticulum]. HMR_7981, no gene assigned.
- estriol [cytosol] <-> estriol [endoplasmic reticulum]. HMR_7983, no gene assigned.
- 16-glucuronide-estriol [cytosol] <-> 16-glucuronide-estriol [endoplasmic reticulum]. HMR_7985, no gene assigned.
- 5-alpha-dihydrotestosterone [cytosol] <-> 5-alpha-dihydrotestosterone [endoplasmic reticulum]. HMR_7988, no gene assigned.
- 5alpha-dihydrotestosterone-glucuronide [cytosol] <-> 5alpha-dihydrotestosterone-glucuronide [endoplasmic reticulum]. HMR_7989, no gene assigned.
- N6,N6,N6-trimethyl-L-lysine [endoplasmic reticulum] -> N6,N6,N6-trimethyl-L-lysine [cytosol]. HMR_8030, no gene assigned.
- ebastine [cytosol] <-> ebastine [endoplasmic reticulum]. HMR_8058, no gene assigned.
- hydroxylated-ebastine [cytosol] <-> hydroxylated-ebastine [endoplasmic reticulum]. HMR_8060, no gene assigned.
- sphingosine-1-phosphate [cytosol] <-> sphingosine-1-phosphate [endoplasmic reticulum]. HMR_8234, no gene assigned.
- sphingosine [cytosol] <-> sphingosine [endoplasmic reticulum]. HMR_8236, no gene assigned.
- sphinganine-1-phosphate [cytosol] <-> sphinganine-1-phosphate [endoplasmic reticulum]. HMR_8239, no gene assigned.
- L-gulono-1,4-lactone [cytosol] -> L-gulono-1,4-lactone [endoplasmic reticulum]. HMR_8347, no gene assigned.
- D-glucurono-6,3-lactone [cytosol] <-> D-glucurono-6,3-lactone [endoplasmic reticulum]. HMR_8350, no gene assigned.
- L-gulonate [endoplasmic reticulum] -> L-gulonate [cytosol]. HMR_8351, no gene assigned.
- acetaldehyde [cytosol] <-> acetaldehyde [endoplasmic reticulum]. HMR_8358, no gene assigned.
- glucosaminyl-acylphosphatidylinositol [cytosol] -> glucosaminyl-acylphosphatidylinositol [endoplasmic reticulum]. HMR_8382, no gene assigned.
- choline [cytosol] <-> choline [endoplasmic reticulum]. HMR_8526, no gene assigned.
- LTD4 [cytosol] <-> LTD4 [endoplasmic reticulum]. HMR_8553, no gene assigned.
- androsterone [cytosol] <-> androsterone [endoplasmic reticulum]. HMR_8594, no gene assigned.
- carbamoyl-phosphate [cytosol] + Pi [cytosol] + PPi [cytosol] <-> carbamoyl-phosphate [endoplasmic reticulum] + Pi [endoplasmic reticulum] + PPi [endoplasmic reticulum]. HMR_8651, no gene assigned.
- corticosterone [cytosol] <-> corticosterone [endoplasmic reticulum]. HMR_8681, no gene assigned.
- retinoyl-glucuronide [endoplasmic reticulum] -> retinoyl-glucuronide [cytosol]. HMR_8715, no gene assigned.
- 13-cis-retinoate [cytosol] -> 13-cis-retinoate [endoplasmic reticulum]. HMR_8716, no gene assigned.
- 13-cis-retinoyl-glucuronide [endoplasmic reticulum] -> 13-cis-retinoyl-glucuronide [cytosol]. HMR_8719, no gene assigned.
- retinoate [cytosol] -> retinoate [endoplasmic reticulum]. HMR_8722, no gene assigned.
- sphinganine [cytosol] <-> sphinganine [endoplasmic reticulum]. HMR_8737, no gene assigned.
- testosterone glucuronide [cytosol] <-> testosterone glucuronide [endoplasmic reticulum]. HMR_8851, no gene assigned.
- thromboxane A2 [cytosol] <-> thromboxane A2 [endoplasmic reticulum]. HMR_8855, no gene assigned.
- glucuronate [cytosol] -> glucuronate [endoplasmic reticulum]. HMR_8886, no gene assigned.
- glutamate [cytosol] <-> glutamate [endoplasmic reticulum]. HMR_8888, no gene assigned.
- 4-hydroxy-17beta-estradiol [cytosol] <-> 4-hydroxy-17beta-estradiol [endoplasmic reticulum]. HMR_8906, no gene assigned.
- leukotriene A4 [cytosol] <-> leukotriene A4 [endoplasmic reticulum]. HMR_8914, no gene assigned.
- leukotriene B4 [cytosol] <-> leukotriene B4 [endoplasmic reticulum]. HMR_8915, no gene assigned.
- mannose [endoplasmic reticulum] -> mannose [cytosol]. HMR_8919, no gene assigned.
- methanol [cytosol] <-> methanol [endoplasmic reticulum]. HMR_8921, no gene assigned.
- etiocholanolone [cytosol] <-> etiocholanolone [endoplasmic reticulum]. HMR 9177, no gene assigned.
- zinc [cytosol] <-> zinc [endoplasmic reticulum]. HMR_9200, encoded by SLC39A7 or ENSG00000206217 or ENSG00000206288.
- 1,2-diacylglycerol-LD-PE pool [endoplasmic reticulum] -> 1,2-diacylglycerol-LD-PE pool [cytosol]. HMR 9625, no gene assigned.
- sulfate [endoplasmic reticulum] <-> sulfate [cytosol]. HMR 9626, no gene assigned.
- LacCer pool [endoplasmic reticulum] <-> LacCer pool [cytosol]. HMR 9627, no gene assigned.
- GSSG [endoplasmic reticulum] <-> GSSG [cytosol]. HMR 9628, no gene assigned.
- gpi_sig [endoplasmic reticulum] <-> gpi_sig [cytosol]. HMR 9629, no gene assigned.
- m3gacpail_prot heparan sulfate [endoplasmic reticulum] <-> m3gacpail_prot heparan sulfate [cytosol]. HMR 9630, no gene assigned.
- mem2emgacpail_prot heparan sulfate [endoplasmic reticulum] <-> mem2emgacpail_prot heparan sulfate [cytosol]. HMR 9631, no gene assigned.
- dem2emgacpail_prot heparan sulfate [endoplasmic reticulum] <-> dem2emgacpail_prot heparan sulfate [cytosol]. HMR_9632, no gene assigned.
- dgpi_prot heparan sulfate [endoplasmic reticulum] <-> dgpi_prot heparan sulfate [cytosol]. HMR_9633, no gene assigned.
- ethanolamine-phosphate [endoplasmic reticulum] <-> ethanolamine-phosphate [cytosol]. HMR 9634, no gene assigned.
- deoxycholoyl-CoA [endoplasmic reticulum] <-> deoxycholoyl-CoA [cytosol]. HMR 9716, no gene assigned.
- phosphatidate-LD-PC pool [endoplasmic reticulum] -> phosphatidate-LD-PC pool [cytosol]. HMR_9724, no gene assigned.
- glycophosphatidylinositol-(GPI)-anchored-protein-precursor [endoplasmic reticulum] <-> glycophosphatidylinositol-(GPI)-anchored-protein-precursor [cytosol]. HMR_9732, no gene assigned.
- 7alpha,12alpha-dihydroxycholest-4-en-3-one [endoplasmic reticulum] + 2 ATP [endoplasmic reticulum] + 2 H2O [endoplasmic reticulum] -> 7alpha,12alpha-dihydroxycholest-4-en-3-one [cytosol] + 2 ADP [endoplasmic reticulum] + 2 Pi [endoplasmic reticulum]. HMR_1592, no gene assigned.
- 7alpha,12alpha-dihydroxycholest-4-en-3-one [cytosol] <-> 7alpha,12alpha-dihydroxycholest-4-en-3-one [endoplasmic reticulum]. HMR_1593, no gene assigned.